One subsystem of AGORA2 Cutibacterium acnes HL092PA1, a genome-scale metabolic model of Cutibacterium acnes HL092PA1, version 2.01: 6 reactions and 9 genes.

- S-Alkyl-L-cysteine S-oxide ⇌ 2-aminoacrylic acid + Alkyl sulfenate in the cytosol. S-Alkyl-L-cysteine S-oxide alkyl-sulfenate-lyase, encoded by WP_002520374.1.
- 2 Aryl thiol + Hydroperoxide ⇌ H2O + alcohol + Oxidized thiol-containing reductant (R-S-S-R) in the cytosol. thiol-containing-reductant:hydroperoxide oxidoreductase, encoded by WP_002516758.1 or WP_002514430.1 or WP_002515818.1.
- Acetoacetate + Coenzyme M + NADP+ ⇌ CO2 + NADPH + 2-(2-Oxopropylthio)ethanesulfonate in the cytosol. 2-mercaptoethanesulfonate,acetoacetate:NADP+ oxidoreductase, encoded by WP_002515813.1.
- H2O + S-Methyl-3-phospho-1-thio-D-glycerate ⇌ H+ + S-Methyl-1-thio-D-glycerate + phosphate in the cytosol. S-Methyl-3-phospho-1-thio-D-glycerate phosphohydrolase, encoded by HMPREF9584_RS08505.
- H+ + NADPH + Oxidized thioredoxin ⇌ NADP+ + Reduced thioredoxin in the cytosol. Thioredoxin reductase (EC 1.8.1.9), encoded by HMPREF9584_RS08440.
- 2 Reduced glutathione + thiosulfate(2-) ⇌ Oxidized glutathione + Hydrogen sulfide + Sulfite in the cytosol. Thiosulfate thiol sulfurtransferase, encoded by HMPREF9584_RS04045 or WP_002516976.1.

Subsystem: Sulfur metabolism